AGORA2 Escherichia coli O104 H4 str 11 02030: Pentose phosphate pathway
Organism: Escherichia coli O104 H4 str 11 02030
32 reactions and 44 genes.

reaction | equation | compartment | EC | gene rule | PMID
5-dehydro-D-gluconate reductase | 5-Dehydro-D-gluconate + H+ + NADPH <=> D-gluconate + NADP+ | cytosol | 1.1.1.69 | BAE56_RS15430 or WP_000998695.1 | -
Gluconate dehydratase | D-gluconate => 2-Dehydro-3-deoxy-D-gluconate + H2O | cytosol | 4.2.1.39 | WP_001273741.1 | -
gluconokinase | ATP + D-gluconate => 6-Phospho-D-gluconate + ADP + H+ | cytosol | 2.7.1.12 | (BAE56_RS09295 or WP_000108330.1 or BAE56_RS15440) or (WP_000108330.1 or BAE56_RS15440 or BAE56_RS09295) | -
6-phosphogluconate dehydratase | 6-Phospho-D-gluconate => 2-Dehydro-3-deoxy-D-gluconate 6-phosphate + H2O | cytosol | 4.2.1.12 | 1240768.3.5477_2.peg | -
2-dehydro-3-deoxy-phosphogluconate aldolase | 2-Dehydro-3-deoxy-D-gluconate 6-phosphate => Glyceraldehyde 3-phosphate + Pyruvate | cytosol | 4.1.2.14 | - | -
2-Deoxy-D-ribose-5-phosphate acetaldehyde-lyase | 2-deoxy-D-ribose 5-phosphate(2-) <=> Acetaldehyde + Glyceraldehyde 3-phosphate | cytosol | 4.1.2.4 | BAE56_RS16150 | -
Transaldolase | Glyceraldehyde 3-phosphate + Sedoheptulose 7-phosphate <=> D-Erythrose 4-phosphate + D-Fructose 6-phosphate | cytosol | 2.2.1.2 | 1240768.3.3276_41.peg or 1240768.3.765_41.peg | -
Sedoheptulose 1,7-bisphosphate D-glyceraldehyde-3-phosphate-lyase | Sedoheptulose 1,7-bisphosphate <=> Dihydroxyacetone phosphate + D-Erythrose 4-phosphate | cytosol | 4.1.2.13 | BAE56_RS06245 or BAE56_RS01955 | -
Transketolase | D-Erythrose 4-phosphate + D-xylulose 5-phosphate(2-) <=> D-Fructose 6-phosphate + Glyceraldehyde 3-phosphate | cytosol | 2.2.1.1 | 1240768.3.1268_42.peg or 1240768.3.766_42.peg | -
D-xylulose-5-phosphate:thiamin diphosphate glycolaldehydetransferase | H+ + Thiamine diphosphate + D-xylulose 5-phosphate(2-) <=> alpha,beta-Dihydroxyethyl-ThDP + Glyceraldehyde 3-phosphate | cytosol | - | WP_000006808.1 | -
Transketolase | alpha-D-Ribose 5-phosphate + D-xylulose 5-phosphate(2-) <=> Glyceraldehyde 3-phosphate + Sedoheptulose 7-phosphate | cytosol | 2.2.1.1 | 1240768.3.1268_42.peg or 1240768.3.766_42.peg | -
ATPSedoheptulose 7-phosphate 1-phosphotransferase | ATP + Sedoheptulose 7-phosphate => ADP + H+ + Sedoheptulose 1,7-bisphosphate | cytosol | 2.7.1.11 | BAE56_RS13295 | -
Phosphogluconate Dehydrogenase | 6-Phospho-D-gluconate + NADP+ => CO2 + NADPH + D-ribulose 5-phosphate(2-) | cytosol | 1.1.1.351, 1.1.1.44 | 1240768.3.325_18.peg | -
Ribulose 5-Phosphate 3-Epimerase | D-ribulose 5-phosphate(2-) <=> D-xylulose 5-phosphate(2-) | cytosol | 5.1.3.1 | WP_000816280.1 or BAE56_RS09020 | -
Ribose-5-Phosphate Isomerase | alpha-D-Ribose 5-phosphate <=> D-ribulose 5-phosphate(2-) | cytosol | 5.3.1.6 | 1240768.3.2865_40.peg | -
Deoxyribokinase | ATP + 2-deoxy-D-ribose => 2-deoxy-D-ribose 5-phosphate(2-) + ADP + H+ | cytosol | 2.7.1.15 | BAE56_RS11470 or WP_000350265.1 or BAE56_RS15600 or WP_001300603.1 or WP_000160872.1 | -
2-Deoxy-D-Ribose 1-Phosphate 1, 5-Phosphomutase Ec:5.4.2.7 | 2-Deoxy-D-ribose 1-phosphate <=> 2-deoxy-D-ribose 5-phosphate(2-) | cytosol | 5.4.2.7 | (WP_000816471.1 or WP_000090635.1 or BAE56_RS16160) or BAE56_RS14805 | -
beta-D-Glucose-6-phosphateNADP+ 1-oxoreductase | beta-D-glucose 6-phosphate + NADP+ <=> 6-phospho-D-glucono-1,5-lactone + H+ + NADPH | cytosol | 1.1.1.49 | 1240768.3.5478_46.peg | -
6-Phosphogluconolactonase | 6-phospho-D-glucono-1,5-lactone + H2O => 6-Phospho-D-gluconate + H+ | cytosol | 3.1.1.31 | 1240768.3.4135_32.peg | -
glucose 6-phosphate dehydrogenase | D-Glucose 6-phosphate + NADP+ => 6-phospho-D-glucono-1,5-lactone + H+ + NADPH | cytosol | - | 1240768.3.5478_46.peg | -
Glucose dehydrogenase (ubiquinone-8 as acceptor), periplasmatic | D-glucose [periplasm] + H2O [periplasm] + Ubiquinone-8 [cytosol] => D-gluconate [periplasm] + H+ [periplasm] + Ubiquinol-8 [cytosol] | several | - | - | -
beta-D-Glucose:quinone 1-oxoreductase (menaquinone) | beta D-glucose + Menaquinone 8 <=> Gluconolactone + Menaquinol 8 | cytosol | - | 1240768.3.3395_17.peg | -
beta-D-Glucose:quinone 1-oxoreductase (ubiquinone), irreversible | beta D-glucose + Ubiquinone-8 => Gluconolactone + Ubiquinol-8 | cytosol | - | 1240768.3.3395_17.peg | -
ATP:Sedoheptulose 1-Phosphotransferase | Sedoheptulose + ATP <=> Sedoheptulose 1-phosphate + ADP + H+ | cytosol | 2.7.1.3 | BAE56_RS13640 | -
L-idonate 5-dehydrogenase | 5-Dehydro-D-gluconate + H+ + NADH <=> L-Idonate + NAD+ | cytosol | 1.1.1.264 | (WP_001197416.1 or BAE56_RS15435) or (BAE56_RS15435 or WP_001197416.1) | -
L-indonate 5-dehydrogenase (NADP) | 5-Dehydro-D-gluconate + H+ + NADPH => L-Idonate + NADP+ | cytosol | 1.1.1.264 | (BAE56_RS15435 or WP_001197416.1) or (BAE56_RS15435 or WP_001197416.1) | -
Phosphopentomutase | alpha-D-Ribose 1-phosphate <=> alpha-D-Ribose 5-phosphate | cytosol | 5.4.2.-, 5.4.2.2, 5.4.2.7 | (WP_000816471.1 or BAE56_RS16160 or WP_000090635.1) or (BAE56_RS23810 or WP_000775799.1) or BAE56_RS14805 | -
Phosphoribosylpyrophosphate Synthetase | ATP + alpha-D-Ribose 5-phosphate <=> AMP + H+ + 5-Phospho-alpha-D-ribose 1-diphosphate | cytosol | 2.7.6.1 | BAE56_RS12895 or WP_001298109.1 | -
Ribokinase | ATP + D-ribose => ADP + H+ + alpha-D-Ribose 5-phosphate | cytosol | 2.7.1.15 | WP_000350265.1 or BAE56_RS11470 or WP_000160872.1 or WP_001300603.1 or BAE56_RS15600 | -
D-Ribulokinase | ATP + D-ribulose => ADP + H+ + D-ribulose 5-phosphate(2-) | cytosol | 2.7.1.47 | (BAE56_RS16580 or WP_000951795.1) or (BAE56_RS01990 or WP_001195605.1) | -
L-ribulokinase (L-ribulose) | ATP + L-Ribulose => ADP + H+ + L-Ribulose 5-phosphate | cytosol | 2.7.1.16 | BAE56_RS16580 or WP_000951795.1 | -
Xylulokinase | ATP + D-xylulose => ADP + H+ + D-xylulose 5-phosphate(2-) | cytosol | 2.7.1.17 | BAE56_RS10145 | -